Pathway: Benzoate degradation - Micromonospora sp. L5
KEGG pathway mil00362
Organism: Micromonospora sp. L5 (Prokaryotes > Bacteria > Actinomycetota > Micromonospora)
Projected from a reference pathway through KEGG orthologs, so not all of it need apply to this organism.
Class: Metabolism > Xenobiotics biodegradation and metabolism

Reactions:
2-Oxo-2,3-dihydrofuran-5-acetate => 3-Oxoadipate. 2-Oxo-2,3-dihydrofuran-5-acetate + H2O <=> 3-Oxoadipate (R02991, EC 3.1.1.24). Catalysed by 3-oxoadipate enol-lactonase: ML5_2793, ML5_2797.
2-Hydroxy-2,4-pentadienoate => 4-Hydroxy-2-oxopentanoate. 2-Hydroxy-2,4-pentadienoate + H2O <=> 4-Hydroxy-2-oxopentanoate (R02601, EC 4.2.1.80). Catalysed by 2-keto-4-pentenoate hydratase: ML5_3355.
4-Hydroxy-2-oxopentanoate => Acetaldehyde + Pyruvate. Acetaldehyde + Pyruvate <=> 4-Hydroxy-2-oxopentanoate (R00750, EC 4.1.3.39). Catalysed by 4-hydroxy 2-oxovalerate aldolase: ML5_3357.
Acetaldehyde <=> Acetyl-CoA. Acetaldehyde + CoA + NAD+ <=> Acetyl-CoA + NADH + H+ (R00228, EC 1.2.1.10). Catalysed by acetaldehyde dehydrogenase: ML5_3356.
2-Hydroxymuconate semialdehyde => 2-Hydroxymuconate. 2-Hydroxymuconate semialdehyde + NAD+ + H2O <=> 2-Hydroxymuconate + NADH + H+ (R02762, EC 1.2.1.85). Catalysed by aminomuconate-semialdehyde/2-hydroxymuconate-6-semialdehyde dehydrogenase: ML5_3354.
gamma-Oxalocrotonate => 2-Hydroxy-2,4-pentadienoate. gamma-Oxalocrotonate <=> 2-Hydroxy-2,4-pentadienoate + CO2 (R02602, EC 4.1.1.77). Catalysed by 2-oxo-3-hexenedioate decarboxylase: ML5_3358.
3-Oxoadipyl-CoA => Succinyl-CoA + Acetyl-CoA. Succinyl-CoA + Acetyl-CoA <=> CoA + 3-Oxoadipyl-CoA (R00829, EC 2.3.1.16, 2.3.1.174). Catalysed by acetyl-CoA acyltransferase: ML5_1881, ML5_6129; 3-oxoadipyl-CoA thiolase: ML5_1698.
Parapyruvate => Pyruvate. Parapyruvate <=> 2 Pyruvate (R00008, EC 4.1.3.17). Catalysed by 4-hydroxy-4-methyl-2-oxoglutarate aldolase: ML5_5080.
3-Hydroxypimeloyl-CoA => 3-Oxopimeloyl-CoA. 3-Hydroxypimeloyl-CoA + NAD+ <=> 3-Oxopimeloyl-CoA + NADH + H+ (R05305, EC 1.1.1.35). Catalysed by 3-hydroxyacyl-CoA dehydrogenase / enoyl-CoA hydratase / 3-hydroxybutyryl-CoA epimerase: ML5_2247.
3-Oxopimeloyl-CoA => Glutaryl-CoA. 3-Oxopimeloyl-CoA + CoA <=> Glutaryl-CoA + Acetyl-CoA (R05586, EC 2.3.1.16). Catalysed by acetyl-CoA acyltransferase: ML5_1881, ML5_6129.
Glutaryl-CoA => Crotonoyl-CoA. Glutaryl-CoA + Electron-transferring flavoprotein <=> Crotonoyl-CoA + Reduced electron-transferring flavoprotein + CO2 (R02488, EC 1.3.8.6). Catalysed by glutaryl-CoA dehydrogenase: ML5_0712.
Crotonoyl-CoA => (S)-3-Hydroxybutanoyl-CoA. (S)-3-Hydroxybutanoyl-CoA <=> Crotonoyl-CoA + H2O (R03026, EC 4.2.1.17). Catalysed by enoyl-CoA hydratase: ML5_1502, ML5_4634; 3-hydroxyacyl-CoA dehydrogenase / enoyl-CoA hydratase / 3-hydroxybutyryl-CoA epimerase: ML5_2247.
(S)-3-Hydroxybutanoyl-CoA => Acetoacetyl-CoA. (S)-3-Hydroxybutanoyl-CoA + NADP+ <=> Acetoacetyl-CoA + NADPH + H+ (R01976, EC 1.1.1.157). Catalysed by 3-hydroxybutyryl-CoA dehydrogenase: ML5_0212, ML5_3188, ML5_3202, ML5_4639.
Acetoacetyl-CoA => Acetyl-CoA. 2 Acetyl-CoA <=> CoA + Acetoacetyl-CoA (R00238, EC 2.3.1.16, 2.3.1.9). Catalysed by acetyl-CoA C-acetyltransferase: ML5_0190, ML5_1158, ML5_2246, ML5_3212, ML5_4640; acetyl-CoA acyltransferase: ML5_1881, ML5_6129.
4-Carboxy-4-hydroxy-2-oxoadipate <=> Oxaloacetate + Pyruvate (R00350, EC 4.1.3.17). Catalysed by 4-hydroxy-4-methyl-2-oxoglutarate aldolase: ML5_5080.
